Cardiolipin Biosynthesis CL(20:5(5Z,8Z,11Z,14Z,17Z)/14:0/16:0/18:4(6Z,9Z,12Z,15Z)) (SMP0672733)

Organism: Rattus norvegicus
Category: Metabolite Pathway / Metabolic
Propagated by homology from SMP022937

Summary:
Cardiolipin (CL) is an important component of the inner mitochondrial membrane where it constitutes about 20% of the total lipid composition. It is essential for the optimal function of numerous enzymes that are involved in mitochondrial energy metabolism (Wikipedia). Cardiolipin biosynthesis occurs mainly in the mitochondria, but there also exists an alternative synthesis route for CDP-diacylglycerol that takes place in the endoplasmic reticulum. This second route may supplement this pathway. All membrane-localized enzymes are coloured dark green in the image. First, dihydroxyacetone phosphate (or glycerone phosphate) from glycolysis is used by the cytosolic enzyme glycerol-3-phosphate dehydrogenase [NAD(+)] to synthesize sn-glycerol 3-phosphate. Second, the mitochondrial outer membrane enzyme glycerol-3-phosphate acyltransferase esterifies an acyl-group to the sn-1 position of sn-glycerol 3-phosphate to form 1-acyl-sn-glycerol 3-phosphate (lysophosphatidic acid or LPA). Third, the enzyme 1-acyl-sn-glycerol-3-phosphate acyltransferase converts LPA into phosphatidic acid (PA or 1,2-diacyl-sn-glycerol 3-phosphate) by esterifying an acyl-group to the sn-2 position of the glycerol backbone. PA is then transferred to the inner mitochondrial membrane to continue cardiolipin synthesis. Fourth, magnesium-dependent phosphatidate cytidylyltransferase catalyzes the conversion of PA into CDP-diacylglycerol. Fifth, CDP-diacylglycerol--glycerol-3-phosphate 3-phosphatidyltransferase synthesizes phosphatidylglycerophosphate (PGP). Sixth, phosphatidylglycerophosphatase and protein-tyrosine phosphatase dephosphorylates PGP to form phosphatidylglycerol (PG). Last, cardiolipin synthase catalyzes the synthesis of cardiolipin by transferring a phosphatidyl group from a second CDP-diacylglycerol to PG. It requires a divalent metal cation cofactor.

References:
PMID 15057822, PMID 22673903, PMID 15489334, PMID 15632090